Path2Models BMID000000140714: Galactose metabolism
Organism: Pseudomonas syringae pv. syringae (strain B728a)
14 reactions and 18 genes.
The model assigns no subsystems; reactions are grouped by the KEGG pathway of their KEGG reaction, so a group may be only a fragment of its pathway. Arrows are two-way because the pipeline did not curate directions.

1. alpha-D-Glucose 1-phosphate 1,6-phosphomutase, EC 5.4.2.10, 5.4.2.2, 5.4.2.5, 5.4.2.6, 5.4.2.8
   alpha-D-glucose 6-phosphate(2-) <-> alpha-D-glucose 1-phosphate(2-)  (intracellular)
   Genes: Psyr_0219 or Psyr_2908 or MetaCyc_GJ94_2953_MONOMER

2. UTP:alpha-D-glucose-1-phosphate uridylyltransferase, EC 2.7.7.9
   H(+) + diphosphate(3-) + UDP-D-glucose(2-) <-> H(+) + UTP (3-) + alpha-D-glucose 1-phosphate(2-)  (intracellular)
   Genes: Psyr_2980

3. UDP-glucose:alpha-D-galactose-1-phosphate uridylyltransferase, EC 2.7.7.12
   alpha-D-galactose 1-phosphate(2-) + UDP-D-glucose(2-) <-> alpha-D-glucose 1-phosphate(2-) + UDP-alpha-D-galactose  (intracellular)

4. UDP-glucose 4-epimerase, EC 5.1.3.2
   UDP-D-glucose(2-) <-> UDP-alpha-D-galactose  (intracellular)
   Genes: Psyr_2704 or Psyr_4475 or MetaCyc_GJ94_2746_MONOMER or MetaCyc_GJ94_3698_MONOMER

5. UDP-D-galactopyranose furanomutase, EC 5.4.99.9
   UDP-alpha-D-galactose <-> UDP-alpha-D-galactofuranose  (intracellular)
   Genes: MetaCyc_GJ94_2744_MONOMER

6. ATP:alpha-D-glucose 6-phosphotransferase, EC 2.7.1.1, 2.7.1.2
   H(+) + alpha-D-glucose 6-phosphate(2-) + ADP <-> ATP + alpha-D-glucose  (intracellular)
   Genes: Psyr_1110

7. alpha-D-Glucose 6-phosphate phosphohydrolase, EC 3.1.3.9
   H2O + alpha-D-glucose 6-phosphate(2-) <-> phosphate + alpha-D-glucose  (intracellular)
   Genes: Psyr_1110

8. 2-dehydro-3-deoxy-D-galactonate-6-phosphate D-glyceraldehyde-3-phosphate-lyase (pyruvate-forming), EC 4.1.2.21
   pyruvate + D-glyceraldehyde 3-phosphate <-> 6-phosphonato-2-dehydro-3-deoxy-D-galactate(3-)  (intracellular)
   Genes: Psyr_1988 or MetaCyc_GJ94_2027_MONOMER

9. ATP:2-dehydro-3-deoxy-galactonokinase, EC 2.7.1.58
   H(+) + ADP + 6-phosphonato-2-dehydro-3-deoxy-D-galactate(3-) <-> 2-dehydro-3-deoxy-D-galactonate + ATP  (intracellular)
   Genes: Psyr_1987 or MetaCyc_GJ94_2026_MONOMER

10. D-Galactonate hydro-lyase, EC 4.2.1.6
   D-galactonate <-> 2-dehydro-3-deoxy-D-galactonate + H2O  (intracellular)
   Genes: Psyr_1989 or MetaCyc_GJ94_2028_MONOMER

11. Stachyose fructohydrolase, EC 3.2.1.26
   stachyose + H2O <-> beta-D-fructofuranose + manninotriose  (intracellular)
   Genes: Psyr_0758

12. Raffinose fructohydrolase, EC 3.2.1.26
   H2O + raffinose <-> melibiose + beta-D-fructofuranose  (intracellular)
   Genes: Psyr_0758

13. D-Galactose:NAD+ 1-oxidoreductase, EC 1.1.1.48
   H(+) + NADH(2-) + D-galactono-1,4-lactone <-> NAD(+) + D-galactopyranose  (intracellular)
   Genes: Psyr_4331

14. D-Galactose:NADP+ 1-oxidoreductase, EC 1.1.1.120, 1.1.1.48
   H(+) + D-galactono-1,4-lactone + NADPH <-> NADP(+) + D-galactopyranose  (intracellular)
   Genes: Psyr_4331

Genes: Psyr_0219, Psyr_2908, MetaCyc_GJ94_2953_MONOMER, Psyr_1110, Psyr_2980, Psyr_1988, MetaCyc_GJ94_2027_MONOMER, Psyr_0758, Psyr_2704, Psyr_4475, MetaCyc_GJ94_2746_MONOMER, MetaCyc_GJ94_3698_MONOMER, Psyr_1987, MetaCyc_GJ94_2026_MONOMER, Psyr_1989, MetaCyc_GJ94_2028_MONOMER, Psyr_4331, MetaCyc_GJ94_2744_MONOMER